# Biosynthesis of amino acids - Providencia hangzhouensis
KEGG pathway phag01230
Organism: Providencia hangzhouensis (Prokaryotes > Bacteria > Enterobacteria > Providencia)
Derived from the reference map by orthology, which does not show that the pathway is active here.
Class: Pathway map

[Valine/isoleucine biosynthesis, pyruvate => valine / 2-oxobutanoate => isoleucine (module M00019, complete in this genome)]
Step 1: Pyruvate => (S)-2-Acetolactate. (S)-2-Acetolactate + CO2 <=> 2 Pyruvate (R00226, EC 2.2.1.6). Catalysed by acetolactate synthase I/II/III large subunit: ilvB (PZ638_02590), ilvI (PZ638_06050), PZ638_16620, ilvG (PZ638_19675); acetolactate synthase I/III small subunit: ilvN (PZ638_02595), ilvN (PZ638_06055); acetolactate synthase II small subunit: ilvM (PZ638_19670).
Step 2: (S)-2-Acetolactate <=> 3-Hydroxy-3-methyl-2-oxobutanoic acid (R05071, EC 1.1.1.86). Catalysed by ketol-acid reductoisomerase: ilvC (PZ638_19645).
Step 3: 3-Hydroxy-3-methyl-2-oxobutanoic acid => (R)-2,3-Dihydroxy-3-methylbutanoate. (R)-2,3-Dihydroxy-3-methylbutanoate + NADP+ <=> 3-Hydroxy-3-methyl-2-oxobutanoic acid + NADPH + H+ (R04440, EC 1.1.1.86). Catalysed by ketol-acid reductoisomerase: ilvC.
- Alternative to steps 2-3: (S)-2-Acetolactate => (R)-2,3-Dihydroxy-3-methylbutanoate. (R)-2,3-Dihydroxy-3-methylbutanoate + NADP+ <=> (S)-2-Acetolactate + NADPH + H+ (R04439, EC 1.1.1.86). Catalysed by ketol-acid reductoisomerase: ilvC.
Step 4: (R)-2,3-Dihydroxy-3-methylbutanoate => 3-Methyl-2-oxobutanoic acid. (R)-2,3-Dihydroxy-3-methylbutanoate <=> 3-Methyl-2-oxobutanoic acid + H2O (R04441, EC 4.2.1.9). Catalysed by dihydroxy-acid dehydratase: ilvD (PZ638_19660).
Step 5: 3-Methyl-2-oxobutanoic acid <=> L-Valine. L-Valine + 2-Oxoglutarate <=> 3-Methyl-2-oxobutanoic acid + L-Glutamate (R01214, EC 2.6.1.42). Catalysed by branched-chain amino acid aminotransferase: PZ638_19665.
Step 6: New starting compound: 2-Oxobutanoate => (S)-2-Aceto-2-hydroxybutanoate. Pyruvate + 2-Oxobutanoate <=> (S)-2-Aceto-2-hydroxybutanoate + CO2 (R08648, EC 2.2.1.6). Catalysed by acetolactate synthase I/II/III large subunit: ilvB, ilvI, PZ638_16620, ilvG; acetolactate synthase I/III small subunit: ilvN; acetolactate synthase II small subunit: ilvM.
Step 7: (S)-2-Aceto-2-hydroxybutanoate <=> (R)-3-Hydroxy-3-methyl-2-oxopentanoate (R05069, EC 1.1.1.86). Catalysed by ketol-acid reductoisomerase: ilvC.
Step 8: (R)-3-Hydroxy-3-methyl-2-oxopentanoate => (R)-2,3-Dihydroxy-3-methylpentanoate. (R)-2,3-Dihydroxy-3-methylpentanoate + NADP+ <=> (R)-3-Hydroxy-3-methyl-2-oxopentanoate + NADPH + H+ (R05068, EC 1.1.1.86). Catalysed by ketol-acid reductoisomerase: ilvC.
Step 9: (R)-2,3-Dihydroxy-3-methylpentanoate => (S)-3-Methyl-2-oxopentanoic acid. (R)-2,3-Dihydroxy-3-methylpentanoate <=> (S)-3-Methyl-2-oxopentanoic acid + H2O (R05070, EC 4.2.1.9). Catalysed by dihydroxy-acid dehydratase: ilvD.
Step 10: (S)-3-Methyl-2-oxopentanoic acid <=> L-Isoleucine. L-Isoleucine + 2-Oxoglutarate <=> (S)-3-Methyl-2-oxopentanoic acid + L-Glutamate (R02199, EC 2.6.1.42). Catalysed by branched-chain amino acid aminotransferase: PZ638_19665.

[Lysine biosynthesis, succinyl-DAP pathway, aspartate => lysine (module M00016, complete in this genome)]
Step 1: L-Aspartate => 4-Phospho-L-aspartate. ATP + L-Aspartate <=> ADP + 4-Phospho-L-aspartate (R00480, EC 2.7.2.4). Catalysed by aspartate kinase: lysC (PZ638_01975); bifunctional aspartokinase / homoserine dehydrogenase 1: thrA (PZ638_03125); bifunctional aspartokinase / homoserine dehydrogenase 2: PZ638_20105.
Step 2: 4-Phospho-L-aspartate => L-Aspartate 4-semialdehyde. L-Aspartate 4-semialdehyde + Orthophosphate + NADP+ <=> 4-Phospho-L-aspartate + NADPH + H+ (R02291, EC 1.2.1.11). Catalysed by aspartate-semialdehyde dehydrogenase: asd (PZ638_00040).
Step 3: L-Aspartate 4-semialdehyde => (2S,4S)-4-Hydroxy-2,3,4,5-tetrahydrodipicolinate. L-Aspartate 4-semialdehyde + Pyruvate <=> (2S,4S)-4-Hydroxy-2,3,4,5-tetrahydrodipicolinate + H2O (R10147, EC 4.3.3.7). Catalysed by 4-hydroxy-tetrahydrodipicolinate synthase: dapA (PZ638_09505), dapA (PZ638_11650), PZ638_18610.
Step 4: (2S,4S)-4-Hydroxy-2,3,4,5-tetrahydrodipicolinate => 2,3,4,5-Tetrahydrodipicolinate. 2,3,4,5-Tetrahydrodipicolinate + NAD+ + H2O <=> (2S,4S)-4-Hydroxy-2,3,4,5-tetrahydrodipicolinate + NADH + H+ (R04198, EC 1.17.1.8). Catalysed by 4-hydroxy-tetrahydrodipicolinate reductase: dapB (PZ638_03280). Alternatively: 2,3,4,5-Tetrahydrodipicolinate + NADP+ + H2O <=> (2S,4S)-4-Hydroxy-2,3,4,5-tetrahydrodipicolinate + NADPH + H+ (R04199, EC 1.17.1.8). Catalysed by 4-hydroxy-tetrahydrodipicolinate reductase: dapB.
Step 5: 2,3,4,5-Tetrahydrodipicolinate => N-Succinyl-2-L-amino-6-oxoheptanedioate. Succinyl-CoA + 2,3,4,5-Tetrahydrodipicolinate + H2O <=> CoA + N-Succinyl-2-L-amino-6-oxoheptanedioate (R04365, EC 2.3.1.117). Catalysed by 2,3,4,5-tetrahydropyridine-2,6-dicarboxylate N-succinyltransferase: dapD (PZ638_15940).
Step 6: N-Succinyl-2-L-amino-6-oxoheptanedioate => N-Succinyl-LL-2,6-diaminoheptanedioate. N-Succinyl-LL-2,6-diaminoheptanedioate + 2-Oxoglutarate <=> N-Succinyl-2-L-amino-6-oxoheptanedioate + L-Glutamate (R04475, EC 2.6.1.17). Catalysed by acetylornithine/N-succinyldiaminopimelate aminotransferase: PZ638_01465.
Step 7: N-Succinyl-LL-2,6-diaminoheptanedioate => LL-2,6-Diaminoheptanedioate. N-Succinyl-LL-2,6-diaminoheptanedioate + H2O <=> Succinate + LL-2,6-Diaminoheptanedioate (R02734, EC 3.5.1.18). Catalysed by succinyl-diaminopimelate desuccinylase: dapE (PZ638_09570).
Step 8: LL-2,6-Diaminoheptanedioate <=> meso-2,6-Diaminoheptanedioate (R02735, EC 5.1.1.7). Catalysed by diaminopimelate epimerase: dapF (PZ638_19485).
Step 9: meso-2,6-Diaminoheptanedioate => L-Lysine. meso-2,6-Diaminoheptanedioate <=> L-Lysine + CO2 (R00451, EC 4.1.1.20). Catalysed by diaminopimelate decarboxylase: PZ638_00130, lysA (PZ638_04310).

[Methionine biosynthesis, aspartate => homoserine => methionine (module M00017, complete in this genome)]
Step 1: L-Aspartate => 4-Phospho-L-aspartate. Reaction R00480 (lysC, thrA, PZ638_20105), as in step 1 of module M00016.
Step 2: 4-Phospho-L-aspartate => L-Aspartate 4-semialdehyde. Reaction R02291 (asd), as in step 2 of module M00016.
Step 3: L-Aspartate 4-semialdehyde => L-Homoserine. L-Homoserine + NAD+ <=> L-Aspartate 4-semialdehyde + NADH + H+ (R01773, EC 1.1.1.3). Catalysed by bifunctional aspartokinase / homoserine dehydrogenase 1: thrA; bifunctional aspartokinase / homoserine dehydrogenase 2: PZ638_20105. Alternatively: L-Homoserine + NADP+ <=> L-Aspartate 4-semialdehyde + NADPH + H+ (R01775, EC 1.1.1.3). Catalysed by bifunctional aspartokinase / homoserine dehydrogenase 1: thrA; bifunctional aspartokinase / homoserine dehydrogenase 2: PZ638_20105.
Step 4: L-Homoserine => O-Succinyl-L-homoserine. Succinyl-CoA + L-Homoserine <=> CoA + O-Succinyl-L-homoserine (R01777, EC 2.3.1.46). Catalysed by homoserine O-succinyltransferase/O-acetyltransferase: metA (PZ638_01910).
Step 5: O-Succinyl-L-homoserine => L-Cystathionine. O-Succinyl-L-homoserine + L-Cysteine <=> L-Cystathionine + Succinate (R03260, EC 2.5.1.48). Catalysed by cystathionine gamma-synthase: metB (PZ638_20110).
Step 6: From the product of step 3: L-Homoserine => O-Phospho-L-homoserine. ATP + L-Homoserine <=> ADP + O-Phospho-L-homoserine (R01771, EC 2.7.1.39). Catalysed by homoserine kinase: thrB (PZ638_03130).
Step 7: O-Phospho-L-homoserine => L-Cystathionine. Reaction R13363. No gene is listed for this step.
Step 8: L-Cystathionine => L-Homocysteine. L-Cystathionine + H2O <=> L-Homocysteine + Ammonia + Pyruvate (R01286, EC 4.4.1.13). Catalysed by cysteine-S-conjugate beta-lyase: metC (PZ638_03305), PZ638_05655, metC (PZ638_18595), metC (PZ638_19135).
Step 9: L-Homocysteine => L-Methionine. 5-Methyltetrahydrofolate + L-Homocysteine <=> Tetrahydrofolate + L-Methionine (R00946, EC 2.1.1.13). Catalysed by 5-methyltetrahydrofolate--homocysteine methyltransferase: metH (PZ638_01960). Alternatively: 5-Methyltetrahydropteroyltri-L-glutamate + L-Homocysteine <=> Tetrahydropteroyltri-L-glutamate + L-Methionine (R04405, EC 2.1.1.14). Catalysed by 5-methyltetrahydropteroyltriglutamate--homocysteine methyltransferase: metE (PZ638_02645), PZ638_10930.

[Histidine biosynthesis, PRPP => histidine (module M00026, complete in this genome)]
Step 1: 5-Phospho-alpha-D-ribose 1-diphosphate => 1-(5-Phospho-D-ribosyl)-ATP. 1-(5-Phospho-D-ribosyl)-ATP + Diphosphate <=> ATP + 5-Phospho-alpha-D-ribose 1-diphosphate (R01071, EC 2.4.2.17). Catalysed by ATP phosphoribosyltransferase: hisG (PZ638_14640).
Step 2: 1-(5-Phospho-D-ribosyl)-ATP => Phosphoribosyl-AMP. 1-(5-Phospho-D-ribosyl)-ATP + H2O <=> Phosphoribosyl-AMP + Diphosphate (R04035, EC 3.6.1.31). Catalysed by phosphoribosyl-AMP cyclohydrolase / phosphoribosyl-ATP pyrophosphohydrolase: hisIE (PZ638_14675).
Step 3: Phosphoribosyl-AMP => 5-(5-Phospho-D-ribosylaminoformimino)-1-(5-phosphoribosyl)-imidazole-4-carboxamide. Phosphoribosyl-AMP + H2O <=> 5-(5-Phospho-D-ribosylaminoformimino)-1-(5-phosphoribosyl)-imidazole-4-carboxamide (R04037, EC 3.5.4.19). Catalysed by phosphoribosyl-AMP cyclohydrolase / phosphoribosyl-ATP pyrophosphohydrolase: hisIE.
Step 4: 5-(5-Phospho-D-ribosylaminoformimino)-1-(5-phosphoribosyl)-imidazole-4-carboxamide <=> N-(5'-Phospho-D-1'-ribulosylformimino)-5-amino-1-(5''-phospho-D-ribosyl)-4-imidazolecarboxamide (R04640, EC 5.3.1.16). Catalysed by phosphoribosylformimino-5-aminoimidazole carboxamide ribotide isomerase: hisA (PZ638_14665).
Step 5: N-(5'-Phospho-D-1'-ribulosylformimino)-5-amino-1-(5''-phospho-D-ribosyl)-4-imidazolecarboxamide => D-erythro-1-(Imidazol-4-yl)glycerol 3-phosphate. N-(5'-Phospho-D-1'-ribulosylformimino)-5-amino-1-(5''-phospho-D-ribosyl)-4-imidazolecarboxamide + L-Glutamine <=> D-erythro-1-(Imidazol-4-yl)glycerol 3-phosphate + 1-(5'-Phosphoribosyl)-5-amino-4-imidazolecarboxamide + L-Glutamate (R04558, EC 4.3.2.10). Catalysed by imidazole glycerol-phosphate synthase subunit HisF: hisF (PZ638_14670); imidazole glycerol-phosphate synthase subunit HisH: hisH (PZ638_14660).
Step 6: D-erythro-1-(Imidazol-4-yl)glycerol 3-phosphate => 3-(Imidazol-4-yl)-2-oxopropyl phosphate. D-erythro-1-(Imidazol-4-yl)glycerol 3-phosphate <=> 3-(Imidazol-4-yl)-2-oxopropyl phosphate + H2O (R03457, EC 4.2.1.19). Catalysed by imidazoleglycerol-phosphate dehydratase / histidinol-phosphatase: hisB (PZ638_14655).
Step 7: 3-(Imidazol-4-yl)-2-oxopropyl phosphate => L-Histidinol phosphate. L-Histidinol phosphate + 2-Oxoglutarate <=> 3-(Imidazol-4-yl)-2-oxopropyl phosphate + L-Glutamate (R03243, EC 2.6.1.9). Catalysed by histidinol-phosphate aminotransferase: PZ638_09310, hisC (PZ638_14650).
Step 8: L-Histidinol phosphate => L-Histidinol. L-Histidinol phosphate + H2O <=> L-Histidinol + Orthophosphate (R03013, EC 3.1.3.15). Catalysed by imidazoleglycerol-phosphate dehydratase / histidinol-phosphatase: hisB; histidinol-phosphatase: PZ638_02520.
Step 9: L-Histidinol => L-Histidinal. L-Histidinol + NAD+ <=> L-Histidinal + NADH + H+ (R03012, EC 1.1.1.23). Catalysed by histidinol dehydrogenase: hisD (PZ638_14645).
Step 10: L-Histidinal => L-Histidine. L-Histidinal + H2O + NAD+ <=> L-Histidine + NADH + H+ (R01163, EC 1.1.1.23). Catalysed by histidinol dehydrogenase: hisD.

[Shikimate pathway, phosphoenolpyruvate + erythrose-4P => chorismate (module M00022, complete in this genome)]
Step 1: Phosphoenolpyruvate + D-Erythrose 4-phosphate => 2-Dehydro-3-deoxy-D-arabino-heptonate 7-phosphate. Phosphoenolpyruvate + D-Erythrose 4-phosphate + H2O <=> 2-Dehydro-3-deoxy-D-arabino-heptonate 7-phosphate + Orthophosphate (R01826, EC 2.5.1.54). Catalysed by 3-deoxy-7-phosphoheptulonate synthase: PZ638_00320, PZ638_04535, PZ638_12390, aroG (PZ638_15150).
Step 2: 2-Dehydro-3-deoxy-D-arabino-heptonate 7-phosphate => 3-Dehydroquinate. 2-Dehydro-3-deoxy-D-arabino-heptonate 7-phosphate <=> 3-Dehydroquinate + Orthophosphate (R03083, EC 4.2.3.4). Catalysed by 3-dehydroquinate synthase: aroB (PZ638_00425).
Step 3: 3-Dehydroquinate => 3-Dehydroshikimate. 3-Dehydroquinate <=> 3-Dehydroshikimate + H2O (R03084, EC 4.2.1.10). Catalysed by 3-dehydroquinate dehydratase II: aroQ (PZ638_17095).
Step 4: 3-Dehydroshikimate => Shikimate. Shikimate + NADP+ <=> 3-Dehydroshikimate + NADPH + H+ (R02413, EC 1.1.1.25). Catalysed by shikimate dehydrogenase: aroE (PZ638_19740).
Step 5: Shikimate => Shikimate 3-phosphate. ATP + Shikimate <=> ADP + Shikimate 3-phosphate (R02412, EC 2.7.1.71). Catalysed by shikimate kinase: aroK (PZ638_00430), aroL (PZ638_04435).
Step 6: Shikimate 3-phosphate => 5-O-(1-Carboxyvinyl)-3-phosphoshikimate. Phosphoenolpyruvate + Shikimate 3-phosphate <=> Orthophosphate + 5-O-(1-Carboxyvinyl)-3-phosphoshikimate (R03460, EC 2.5.1.19). Catalysed by 3-phosphoshikimate 1-carboxyvinyltransferase: aroA (PZ638_14280).
Step 7: 5-O-(1-Carboxyvinyl)-3-phosphoshikimate => Chorismate. 5-O-(1-Carboxyvinyl)-3-phosphoshikimate <=> Chorismate + Orthophosphate (R01714, EC 4.2.3.5). Catalysed by chorismate synthase: aroC (PZ638_07920).

[Tryptophan biosynthesis, chorismate => tryptophan (module M00023, complete in this genome)]
Step 1: Chorismate => Anthranilate. Chorismate + Ammonia <=> Anthranilate + Pyruvate + H2O (R00985, EC 4.1.3.27). Catalysed by anthranilate synthase component I: PZ638_10335; anthranilate synthase component II: PZ638_10330. Alternatively: Chorismate + L-Glutamine <=> Anthranilate + Pyruvate + L-Glutamate (R00986, EC 4.1.3.27). Catalysed by anthranilate synthase component I: PZ638_10335; anthranilate synthase component II: PZ638_10330.
Step 2: Anthranilate => N-(5-Phospho-D-ribosyl)anthranilate. N-(5-Phospho-D-ribosyl)anthranilate + Diphosphate <=> Anthranilate + 5-Phospho-alpha-D-ribose 1-diphosphate (R01073, EC 2.4.2.18). Catalysed by anthranilate phosphoribosyltransferase: trpD (PZ638_10325).
Step 3: N-(5-Phospho-D-ribosyl)anthranilate <=> 1-(2-Carboxyphenylamino)-1-deoxy-D-ribulose 5-phosphate (R03509, EC 5.3.1.24). Catalysed by indole-3-glycerol phosphate synthase / phosphoribosylanthranilate isomerase: trpCF (PZ638_10320).
Step 4: 1-(2-Carboxyphenylamino)-1-deoxy-D-ribulose 5-phosphate => Indoleglycerol phosphate. 1-(2-Carboxyphenylamino)-1-deoxy-D-ribulose 5-phosphate <=> Indoleglycerol phosphate + CO2 + H2O (R03508, EC 4.1.1.48). Catalysed by indole-3-glycerol phosphate synthase / phosphoribosylanthranilate isomerase: trpCF.
Step 5: Indoleglycerol phosphate => L-Tryptophan. L-Serine + Indoleglycerol phosphate <=> L-Tryptophan + D-Glyceraldehyde 3-phosphate + H2O (R02722, EC 4.2.1.20). Catalysed by tryptophan synthase alpha chain: trpA (PZ638_10310); tryptophan synthase beta chain: trpB (PZ638_10315).

[Glycolysis, core module involving three-carbon compounds (module M00002, complete in this genome)]
Step 1: Glycerone phosphate <=> D-Glyceraldehyde 3-phosphate. D-Glyceraldehyde 3-phosphate <=> Glycerone phosphate (R01015, EC 5.3.1.1). Catalysed by triosephosphate isomerase (TIM): tpiA (PZ638_20205).
Step 2: D-Glyceraldehyde 3-phosphate <=> 3-Phospho-D-glyceroyl phosphate. D-Glyceraldehyde 3-phosphate + Orthophosphate + NAD+ <=> 3-Phospho-D-glyceroyl phosphate + NADH + H+ (R01061, EC 1.2.1.12). Catalysed by glyceraldehyde 3-phosphate dehydrogenase (phosphorylating): gapA (PZ638_10120).
Step 3: 3-Phospho-D-glyceroyl phosphate <=> 3-Phospho-D-glycerate. ATP + 3-Phospho-D-glycerate <=> ADP + 3-Phospho-D-glyceroyl phosphate (R01512, EC 2.7.2.3). Catalysed by phosphoglycerate kinase: pgk (PZ638_03820).
Step 4: 3-Phospho-D-glycerate <=> 2-Phospho-D-glycerate. 2-Phospho-D-glycerate <=> 3-Phospho-D-glycerate (R01518, EC 5.4.2.11). Catalysed by 2,3-bisphosphoglycerate-dependent phosphoglycerate mutase: gpmA (PZ638_15135); 2,3-bisphosphoglycerate-dependent phosphoglycerate mutase: gpmB (PZ638_03105).
Step 5: 2-Phospho-D-glycerate <=> Phosphoenolpyruvate. 2-Phospho-D-glycerate <=> Phosphoenolpyruvate + H2O (R00658, EC 4.2.1.11). Catalysed by enolase 1/2/3: eno (PZ638_05130).
Step 6: Phosphoenolpyruvate => Pyruvate. ATP + Pyruvate <=> ADP + Phosphoenolpyruvate (R00200, EC 2.7.1.40). Catalysed by pyruvate kinase: pyk (PZ638_11455), pykF (PZ638_12320).

[Ornithine biosynthesis, glutamate => ornithine (module M00028, complete in this genome)]
Step 1: L-Glutamate => N-Acetyl-L-glutamate. Acetyl-CoA + L-Glutamate <=> CoA + N-Acetyl-L-glutamate (R00259, EC 2.3.1.1). Catalysed by amino-acid N-acetyltransferase: argA (PZ638_16045).
Step 2: N-Acetyl-L-glutamate => N-Acetyl-L-glutamate 5-phosphate. ATP + N-Acetyl-L-glutamate <=> ADP + N-Acetyl-L-glutamate 5-phosphate (R02649, EC 2.7.2.8). Catalysed by acetylglutamate kinase: argB (PZ638_20070).
Step 3: N-Acetyl-L-glutamate 5-phosphate => N-Acetyl-L-glutamate 5-semialdehyde. N-Acetyl-L-glutamate 5-semialdehyde + Orthophosphate + NADP+ <=> N-Acetyl-L-glutamate 5-phosphate + NADPH + H+ (R03443, EC 1.2.1.38). Catalysed by N-acetyl-gamma-glutamyl-phosphate reductase: argC (PZ638_20075).
Step 4: N-Acetyl-L-glutamate 5-semialdehyde => N-Acetylornithine. N-Acetylornithine + 2-Oxoglutarate <=> N-Acetyl-L-glutamate 5-semialdehyde + L-Glutamate (R02283, EC 2.6.1.11). Catalysed by acetylornithine/N-succinyldiaminopimelate aminotransferase: PZ638_01465.
Step 5: N-Acetylornithine => L-Ornithine. N-Acetylornithine + H2O <=> Acetate + L-Ornithine (R00669, EC 3.5.1.16). Catalysed by acetylornithine deacetylase: PZ638_16350, argE (PZ638_20080).

[Pentose phosphate pathway, non-oxidative phase, fructose-6P => ribose-5P (module M00007, complete in this genome)]
Step 1: D-Fructose 6-phosphate + D-Glyceraldehyde 3-phosphate <=> D-Erythrose 4-phosphate + D-Xylulose 5-phosphate (R01067, EC 2.2.1.1). Catalysed by transketolase: tkt (PZ638_03810), tkt (PZ638_12720).
Step 2: D-Erythrose 4-phosphate + D-Fructose 6-phosphate <=> Sedoheptulose 7-phosphate + D-Glyceraldehyde 3-phosphate. Sedoheptulose 7-phosphate + D-Glyceraldehyde 3-phosphate <=> D-Erythrose 4-phosphate + D-Fructose 6-phosphate (R08575, EC 2.2.1.2). Catalysed by transaldolase: tal (PZ638_03205).
Step 3: Sedoheptulose 7-phosphate + D-Glyceraldehyde 3-phosphate <=> D-Ribose 5-phosphate + D-Xylulose 5-phosphate (R01641, EC 2.2.1.1). Catalysed by transketolase: tkt.
Step 4: D-Xylulose 5-phosphate <=> D-Ribulose 5-phosphate. D-Ribulose 5-phosphate <=> D-Xylulose 5-phosphate (R01529, EC 5.1.3.1). Catalysed by ribulose-phosphate 3-epimerase: rpe (PZ638_00410).
Step 5: D-Ribulose 5-phosphate <=> D-Ribose 5-phosphate. D-Ribose 5-phosphate <=> D-Ribulose 5-phosphate (R01056, EC 5.3.1.6). Catalysed by ribose 5-phosphate isomerase A: rpiA (PZ638_06340); ribose 5-phosphate isomerase B: rpiB (PZ638_12715).

[Serine biosynthesis, glycerate-3P => serine (module M00020, complete in this genome)]
Step 1: 3-Phospho-D-glycerate <=> 3-Phosphonooxypyruvate. 3-Phospho-D-glycerate + NAD+ <=> 3-Phosphonooxypyruvate + NADH + H+ (R01513, EC 1.1.1.95). Catalysed by D-3-phosphoglycerate dehydrogenase / 2-oxoglutarate reductase: serA (PZ638_06345).
Step 2: 3-Phosphonooxypyruvate <=> O-Phospho-L-serine. O-Phospho-L-serine + 2-Oxoglutarate <=> 3-Phosphonooxypyruvate + L-Glutamate (R04173, EC 2.6.1.52). Catalysed by phosphoserine aminotransferase: serC (PZ638_14285).
Step 3: O-Phospho-L-serine => L-Serine. O-Phospho-L-serine + H2O <=> L-Serine + Orthophosphate (R00582, EC 3.1.3.3). Catalysed by phosphoserine phosphatase: serB (PZ638_03060).

[Phenylalanine biosynthesis, chorismate => phenylpyruvate => phenylalanine (module M00024, complete in this genome)]
Step 1: Chorismate <=> Prephenate (R01715, EC 5.4.99.5). Catalysed by chorismate mutase / prephenate dehydratase: pheA (PZ638_04550); chorismate mutase / prephenate dehydrogenase: tyrA (PZ638_04540).
Step 2: Prephenate => Phenylpyruvate. Prephenate <=> Phenylpyruvate + H2O + CO2 (R01373, EC 4.2.1.51). Catalysed by chorismate mutase / prephenate dehydratase: pheA.
Step 3: Phenylpyruvate => L-Phenylalanine. L-Phenylalanine + 2-Oxoglutarate <=> Phenylpyruvate + L-Glutamate (R00694, EC 2.6.1.1, 2.6.1.57, 2.6.1.9). Catalysed by aspartate aminotransferase: PZ638_14190; histidinol-phosphate aminotransferase: PZ638_09310, hisC; aromatic-amino-acid transaminase: PZ638_02560.

[Tyrosine biosynthesis, chorismate => HPP => tyrosine (module M00025, complete in this genome)]
Step 1: Chorismate => Prephenate. Reaction R01715 (pheA, tyrA), as in step 1 of module M00024.
Step 2: Prephenate => 3-(4-Hydroxyphenyl)pyruvate. Prephenate + NAD+ <=> 3-(4-Hydroxyphenyl)pyruvate + CO2 + NADH + H+ (R01728, EC 1.3.1.12). Catalysed by chorismate mutase / prephenate dehydrogenase: tyrA.
Step 3: 3-(4-Hydroxyphenyl)pyruvate => L-Tyrosine. L-Tyrosine + 2-Oxoglutarate <=> 3-(4-Hydroxyphenyl)pyruvate + L-Glutamate (R00734, EC 2.6.1.1, 2.6.1.57, 2.6.1.9). Catalysed by aspartate aminotransferase: PZ638_14190; histidinol-phosphate aminotransferase: PZ638_09310, hisC; aromatic-amino-acid transaminase: PZ638_02560.

[Citrate cycle, first carbon oxidation, oxaloacetate => 2-oxoglutarate (module M00010, complete in this genome)]
Step 1: Oxaloacetate + Acetyl-CoA => Citrate. Citrate + CoA <=> Acetyl-CoA + H2O + Oxaloacetate (R00351, EC 2.3.3.1, 2.3.3.5). Catalysed by citrate synthase: PZ638_15285; 2-methylcitrate synthase: prpC (PZ638_06505).
Step 2: Citrate => Isocitrate. Citrate <=> cis-Aconitate + H2O (R01325, EC 4.2.1.3). Catalysed by aconitate hydratase: acnA (PZ638_10405); aconitate hydratase 2 / 2-methylisocitrate dehydratase: acnB (PZ638_06305). Then: Isocitrate <=> cis-Aconitate + H2O (R01900, EC 4.2.1.3). Catalysed by aconitate hydratase: acnA; aconitate hydratase 2 / 2-methylisocitrate dehydratase: acnB. Alternatively: Citrate <=> Isocitrate (R01324, EC 4.2.1.3). Catalysed by aconitate hydratase: acnA; aconitate hydratase 2 / 2-methylisocitrate dehydratase: acnB.
Step 3: Isocitrate => 2-Oxoglutarate. Isocitrate + NADP+ <=> Oxalosuccinate + NADPH + H+ (R01899, EC 1.1.1.42). Catalysed by isocitrate dehydrogenase: icd (PZ638_09170). Then: Oxalosuccinate <=> 2-Oxoglutarate + CO2 (R00268, EC 1.1.1.42). Catalysed by isocitrate dehydrogenase: icd. Alternatively: Isocitrate + NADP+ <=> 2-Oxoglutarate + CO2 + NADPH + H+ (R00267, EC 1.1.1.42). Catalysed by isocitrate dehydrogenase: icd.

[Proline biosynthesis, glutamate => proline (module M00015, complete in this genome)]
Step 1: L-Glutamate => L-Glutamyl 5-phosphate. ATP + L-Glutamate <=> ADP + L-Glutamyl 5-phosphate (R00239, EC 2.7.2.11). Catalysed by glutamate 5-kinase: proB (PZ638_04425).
Step 2: L-Glutamyl 5-phosphate => L-Glutamate 5-semialdehyde. L-Glutamate 5-semialdehyde + Orthophosphate + NADP+ <=> L-Glutamyl 5-phosphate + NADPH + H+ (R03313, EC 1.2.1.41). Catalysed by glutamate-5-semialdehyde dehydrogenase: proA (PZ638_04430).
Step 3: L-Glutamate 5-semialdehyde => (S)-1-Pyrroline-5-carboxylate. L-Glutamate 5-semialdehyde <=> (S)-1-Pyrroline-5-carboxylate + H2O (R03314). Non-enzymatic.
Step 4: (S)-1-Pyrroline-5-carboxylate => L-Proline. L-Proline + NADP+ <=> (S)-1-Pyrroline-5-carboxylate + NADPH + H+ (R01251, EC 1.5.1.2). Catalysed by pyrroline-5-carboxylate reductase: proC (PZ638_04255).

[Arginine biosynthesis, ornithine => arginine (module M00844, complete in this genome)]
Step 1: Carbamoyl phosphate + L-Ornithine => L-Citrulline. Carbamoyl phosphate + L-Ornithine <=> Orthophosphate + L-Citrulline (R01398, EC 2.1.3.3). Catalysed by ornithine carbamoyltransferase: argF (PZ638_18845).
Step 2: L-Citrulline + L-Aspartate => N-(L-Arginino)succinate. ATP + L-Citrulline + L-Aspartate <=> AMP + Diphosphate + N-(L-Arginino)succinate (R01954, EC 6.3.4.5). Catalysed by argininosuccinate synthase: PZ638_20065.
Step 3: N-(L-Arginino)succinate => L-Arginine + Fumarate. N-(L-Arginino)succinate <=> Fumarate + L-Arginine (R01086, EC 4.3.2.1). Catalysed by argininosuccinate lyase: argH (PZ638_20060).

[Cysteine biosynthesis, serine => cysteine (module M00021, complete in this genome)]
Step 1: L-Serine => O-Acetyl-L-serine. L-Serine + Acetyl-CoA <=> O-Acetyl-L-serine + CoA (R00586, EC 2.3.1.30). Catalysed by serine O-acetyltransferase: cysE (PZ638_20395).
Step 2: O-Acetyl-L-serine + Hydrogen sulfide => L-Cysteine. O-Acetyl-L-serine + Hydrogen sulfide <=> L-Cysteine + Acetate (R00897, EC 2.5.1.47). Catalysed by cysteine synthase: cysK (PZ638_07705).

[Cysteine biosynthesis, homocysteine + serine => cysteine (module M00338, complete in this genome)]
Step 1: L-Serine + L-Homocysteine => L-Cystathionine. L-Serine + L-Homocysteine <=> L-Cystathionine + H2O (R01290, EC 4.2.1.22). Catalysed by cystathionine beta-synthase: PZ638_00135.
Step 2: L-Cystathionine => L-Cysteine. L-Cystathionine + H2O <=> L-Cysteine + Ammonia + 2-Oxobutanoate (R01001, EC 4.4.1.1). Catalysed by cystathionine gamma-lyase: PZ638_05645.

[Cysteine biosynthesis, methionine => cysteine (module M00609, partly present)]
Step 1: L-Methionine => S-Adenosyl-L-methionine. Orthophosphate + Diphosphate + S-Adenosyl-L-methionine <=> ATP + L-Methionine + H2O (R00177, EC 2.5.1.6). Catalysed by S-adenosylmethionine synthetase: metK (PZ638_05975).
Step 2: S-Adenosyl-L-methionine => S-Adenosyl-L-homocysteine. Reaction R10404. No gene is listed for this step.
Step 3: S-Adenosyl-L-homocysteine => S-Ribosyl-L-homocysteine. S-Adenosyl-L-homocysteine + H2O <=> S-Ribosyl-L-homocysteine + Adenine (R00194, EC 3.2.2.9). Catalysed by adenosylhomocysteine nucleosidase: mtnN (PZ638_05100).
Step 4: S-Ribosyl-L-homocysteine => L-Homocysteine. S-Ribosyl-L-homocysteine <=> (S)-4,5-Dihydroxypentane-2,3-dione + L-Homocysteine (R01291, EC 4.4.1.21). Catalysed by S-ribosylhomocysteine lyase: luxS (PZ638_04495).
Step 5: L-Homocysteine => L-Cystathionine. Reaction R10305. No gene is listed for this step.
Step 6: L-Cystathionine => L-Cysteine. Reaction R01001 (PZ638_05645), as in step 2 of module M00338.

[Isoleucine biosynthesis, pyruvate => 2-oxobutanoate (module M00535, partly present)]
Step 1: Pyruvate => (R)-2-Methylmalate. Reaction R07399. No gene is listed for this step.
Step 2: (R)-2-Methylmalate => 2-Methylmaleate. (R)-2-Methylmalate <=> 2-Methylmaleate + H2O (R03896, EC 4.2.1.35). Catalysed by 3-isopropylmalate/(R)-2-methylmalate dehydratase large subunit: leuC (PZ638_06025); 3-isopropylmalate/(R)-2-methylmalate dehydratase small subunit: leuD (PZ638_06020).
Step 3: 2-Methylmaleate => D-erythro-3-Methylmalate. 2-Methylmaleate + H2O <=> D-erythro-3-Methylmalate (R03898, EC 4.2.1.35). Catalysed by 3-isopropylmalate/(R)-2-methylmalate dehydratase large subunit: leuC; 3-isopropylmalate/(R)-2-methylmalate dehydratase small subunit: leuD.
Step 4: D-erythro-3-Methylmalate => 2-Oxobutanoate. 2-Oxobutanoate + CO2 + NADH + H+ <=> D-erythro-3-Methylmalate + NAD+ (R00994, EC 1.1.1.85). Catalysed by 3-isopropylmalate dehydrogenase: leuB (PZ638_06030).

[Formaldehyde assimilation, ribulose monophosphate pathway (module M00345, partly present)]
Step 1: D-Ribulose 5-phosphate + Formaldehyde <=> D-arabino-Hex-3-ulose 6-phosphate. Reaction R05338. No gene is listed for this step.
Step 2: D-arabino-Hex-3-ulose 6-phosphate <=> D-Fructose 6-phosphate. Reaction R05339. No gene is listed for this step.
Step 3: D-Fructose 6-phosphate <=> D-Fructose 1,6-bisphosphate. ATP + D-Fructose 6-phosphate <=> ADP + D-Fructose 1,6-bisphosphate (R00756, EC 2.7.1.11). Catalysed by 6-phosphofructokinase 1: pfkA (PZ638_20230).
Step 4: D-Fructose 1,6-bisphosphate <=> D-Glyceraldehyde 3-phosphate. D-Fructose 1,6-bisphosphate <=> Glycerone phosphate + D-Glyceraldehyde 3-phosphate (R01068, EC 4.1.2.13). Catalysed by fructose-bisphosphate aldolase, class II: fbaA (PZ638_03825).

[Further reactions]
- N-Acetyl-L-citrulline => L-Citrulline. N-Acetyl-L-citrulline + H2O <=> Acetate + L-Citrulline (R09107, EC 3.5.1.16). Catalysed by acetylornithine deacetylase: PZ638_16350, argE.
- L-2-Amino-6-oxoheptanedioate => meso-2,6-Diaminoheptanedioate. meso-2,6-Diaminoheptanedioate + NADP+ + H2O <=> L-2-Amino-6-oxoheptanedioate + Ammonia + NADPH + H+ (R02755, EC 1.4.1.16). Catalysed by diaminopimelate dehydrogenase: PZ638_04950.
- L-Threonine => 2-Oxobutanoate. L-Threonine <=> 2-Oxobutanoate + Ammonia (R00996, EC 4.3.1.19). Catalysed by threonine dehydratase: ilvA (PZ638_19655).
- O-Phospho-L-homoserine => L-Threonine. O-Phospho-L-homoserine + H2O <=> L-Threonine + Orthophosphate (R01466, EC 4.2.3.1). Catalysed by threonine synthase: thrC (PZ638_03135).
- Prephenate => L-Arogenate. Oxaloacetate + L-Arogenate <=> L-Aspartate + Prephenate (R01731, EC 2.6.1.57). Catalysed by aromatic-amino-acid transaminase: PZ638_02560.
- L-Arogenate => L-Phenylalanine. L-Arogenate <=> L-Phenylalanine + H2O + CO2 (R00691, EC 4.2.1.51). Catalysed by chorismate mutase / prephenate dehydratase: pheA.
- D-Ribose 5-phosphate => 5-Phospho-alpha-D-ribose 1-diphosphate. ATP + D-Ribose 5-phosphate <=> AMP + 5-Phospho-alpha-D-ribose 1-diphosphate (R01049, EC 2.7.6.1). Catalysed by ribose-phosphate pyrophosphokinase: prs (PZ638_11735).
- 3-Methyl-2-oxobutanoic acid => alpha-Isopropylmalate. alpha-Isopropylmalate + CoA <=> Acetyl-CoA + 3-Methyl-2-oxobutanoic acid + H2O (R01213, EC 2.3.3.13). Catalysed by 2-isopropylmalate synthase: leuA (PZ638_06035).
- alpha-Isopropylmalate => (2R,3S)-3-Isopropylmalate. (2R,3S)-3-Isopropylmalate <=> alpha-Isopropylmalate (R10170, EC 4.2.1.33). Catalysed by 3-isopropylmalate/(R)-2-methylmalate dehydratase large subunit: leuC; 3-isopropylmalate/(R)-2-methylmalate dehydratase small subunit: leuD.
- (2R,3S)-3-Isopropylmalate => 4-Methyl-2-oxopentanoate. (2R,3S)-3-Isopropylmalate + NAD+ <=> 4-Methyl-2-oxopentanoate + CO2 + NADH + H+ (R10052, EC 1.1.1.85). Catalysed by 3-isopropylmalate dehydrogenase: leuB.
- L-Aspartate <=> Oxaloacetate. L-Aspartate + 2-Oxoglutarate <=> Oxaloacetate + L-Glutamate (R00355, EC 2.6.1.1). Catalysed by aspartate aminotransferase: PZ638_14190.
- L-Aspartate => L-Asparagine. ATP + L-Aspartate + Ammonia <=> AMP + Diphosphate + L-Asparagine (R00483, EC 6.3.1.1). Catalysed by aspartate--ammonia ligase: asnA (PZ638_00235).
- L-Glutamate => L-Glutamine. ATP + L-Glutamate + Ammonia <=> ADP + Orthophosphate + L-Glutamine (R00253, EC 6.3.1.2). Catalysed by glutamine synthetase: glnA (PZ638_01195).
- L-Glutamine => L-Glutamate. 2 L-Glutamate + NADP+ <=> L-Glutamine + 2-Oxoglutarate + NADPH + H+ (R00114, EC 1.4.1.13). Catalysed by glutamate synthase (NADPH) small chain: PZ638_16880.
- L-Threonine <=> Glycine. L-Threonine <=> Glycine + Acetaldehyde (R00751, EC 4.1.2.48). Catalysed by threonine aldolase: PZ638_10630.
- Glycine <=> L-Serine. 5,10-Methylenetetrahydrofolate + Glycine + H2O <=> Tetrahydrofolate + L-Serine (R00945, EC 2.1.2.1). Catalysed by glycine hydroxymethyltransferase: glyA (PZ638_07440).
- L-Serine => Pyruvate. L-Serine <=> Pyruvate + Ammonia (R00220, EC 4.3.1.17, 4.3.1.19). Catalysed by L-serine dehydratase: PZ638_09960, PZ638_14620; threonine dehydratase: ilvA.
- 2-Oxoglutarate <=> L-Glutamate. L-Alanine + 2-Oxoglutarate <=> Pyruvate + L-Glutamate (R00258, EC 2.6.1.2). Catalysed by alanine-synthesizing transaminase: PZ638_08170.
- (S)-1-Pyrroline-5-carboxylate => L-Proline. L-Proline + NAD+ <=> (S)-1-Pyrroline-5-carboxylate + NADH + H+ (R01248, EC 1.5.1.2). Catalysed by pyrroline-5-carboxylate reductase: proC.
- O-Phospho-L-serine => L-Cysteine. O-Phospho-L-serine + Hydrogen sulfide <=> L-Cysteine + Orthophosphate (R07274, EC 2.5.1.47). Catalysed by cysteine synthase: cysK.
- O-Acetyl-L-serine => S-Sulfo-L-cysteine. O-Acetyl-L-serine + Thiosulfate <=> S-Sulfo-L-cysteine + Acetate (R03132, EC 2.5.1.144). Catalysed by S-sulfo-L-cysteine synthase (O-acetyl-L-serine-dependent): cysM (PZ638_07685).
- L-Histidinol => L-Histidine. L-Histidinol + 2 NAD+ + H2O <=> L-Histidine + 2 NADH + 2 H+ (R01158, EC 1.1.1.23). Catalysed by histidinol dehydrogenase: hisD.
- L-Leucine <=> 4-Methyl-2-oxopentanoate. L-Leucine + 2-Oxoglutarate <=> 4-Methyl-2-oxopentanoate + L-Glutamate (R01090, EC 2.6.1.42). Catalysed by branched-chain amino acid aminotransferase: PZ638_19665.

[Modules complete in this genome]
- Lysine biosynthesis, DAP dehydrogenase pathway, aspartate => lysine (M00526)
- Valine/isoleucine biosynthesis, pyruvate => valine / 2-oxobutanoate => isoleucine (M00019)
- Serine biosynthesis, glycerate-3P => serine (M00020)
- Cysteine biosynthesis, serine => cysteine (M00021)
- Shikimate pathway, phosphoenolpyruvate + erythrose-4P => chorismate (M00022)
- Tryptophan biosynthesis, chorismate => tryptophan (M00023)
- Phenylalanine biosynthesis, chorismate => phenylpyruvate => phenylalanine (M00024)
- Tyrosine biosynthesis, chorismate => HPP => tyrosine (M00025)
- Histidine biosynthesis, PRPP => histidine (M00026)
- Ornithine biosynthesis, glutamate => ornithine (M00028)
- Cysteine biosynthesis, homocysteine + serine => cysteine (M00338)
- Citrate cycle, first carbon oxidation, oxaloacetate => 2-oxoglutarate (M00010)
- Glycolysis, core module involving three-carbon compounds (M00002)
- PRPP biosynthesis, ribose-5P => PRPP (M00005)
- Pentose phosphate pathway, non-oxidative phase, fructose-6P => ribose-5P (M00007)
- Proline biosynthesis, glutamate => proline (M00015)
- Lysine biosynthesis, succinyl-DAP pathway, aspartate => lysine (M00016)
- Methionine biosynthesis, aspartate => homoserine => methionine (M00017)
- Threonine biosynthesis, aspartate => homoserine => threonine (M00018)
- Isoleucine biosynthesis, threonine => 2-oxobutanoate => isoleucine (M00570)
- Leucine biosynthesis, 2-oxoisovalerate => 2-oxoisocaproate (M00432)
- Arginine biosynthesis, ornithine => arginine (M00844)
